A KEGG organism pathway
Organism: Mycobacteroides abscessus ATCC 19977 (Prokaryotes > Bacteria > Actinomycetota > Mycobacteroides) (part 8 of 9)
The steps and any description are KEGG's general ones. This genome's genes are matched to them by orthology.

[Further reactions]
- Undecaprenyl-diphospho-N-acetylmuramoyl-L-alanyl-D-glutamyl-meso-2,6-diaminopimeloyl-D-alanyl-D-alanine <=> Undecaprenyl-diphospho-N-acetylmuramoyl-(N-acetylglucosamine)-L-alanyl-D-glutamyl-meso-2,6-diaminopimeloyl-D-alanyl-D-alanine. Undecaprenyl-diphospho-N-acetylmuramoyl-L-alanyl-D-glutamyl-meso-2,6-diaminopimeloyl-D-alanyl-D-alanine + UDP-N-acetyl-alpha-D-glucosamine <=> Undecaprenyl-diphospho-N-acetylmuramoyl-(N-acetylglucosamine)-L-alanyl-D-glutamyl-meso-2,6-diaminopimeloyl-D-alanyl-D-alanine + UDP (R05032, EC 2.4.1.227). Catalysed by UDP-N-acetylglucosamine--N-acetylmuramyl-(pentapeptide) pyrophosphoryl-undecaprenol N-acetylglucosamine transferase: MAB_2006.
- UDP-glucose <=> D-Glucose 1-phosphate. UDP-glucose + H2O <=> UMP + D-Glucose 1-phosphate (R00287, EC 3.6.1.9). Catalysed by nucleoside triphosphate diphosphatase: MAB_1158.
- Sucrose <=> D-Glucose + D-Fructose. Sucrose + H2O <=> D-Fructose + D-Glucose (R00801, EC 3.2.1.20). Catalysed by alpha-glucosidase: MAB_1565c.
- alpha,alpha-Trehalose <=> D-Glucose. alpha,alpha-Trehalose + H2O <=> 2 D-Glucose (R00010, EC 3.2.1.28). Catalysed by alpha,alpha-trehalase: MAB_1643.
- UDP-glucose <=> alpha,alpha'-Trehalose 6-phosphate. UDP-glucose + alpha-D-Glucose 6-phosphate <=> UDP + alpha,alpha'-Trehalose 6-phosphate (R02737, EC 2.4.1.15). Catalysed by trehalose 6-phosphate synthase: MAB_4145.
- Cellobiose <=> D-Glucose. Cellobiose + H2O <=> 2 D-Glucose (R00306, EC 3.2.1.21). Catalysed by beta-glucosidase: MAB_3192c.
- Cellulose <=> Cellodextrin. Cellulose + H2O <=> Cellulose + Cellodextrin (R11307, EC 3.2.1.4). Catalysed by endoglucanase: MAB_4777c.
- Cellodextrin <=> Cellobiose. Cellodextrin + (n-2) H2O <=> (n-2) D-Glucose + Cellobiose (R02887, EC 3.2.1.21). Catalysed by beta-glucosidase: MAB_3192c.
- Cellodextrin <=> Cellobiose (R11308, EC 3.2.1.4). Catalysed by endoglucanase: MAB_4777c.
- beta-D-Glucoside <=> D-Glucose. beta-D-Glucoside + H2O <=> D-Glucose + ROH (R03527, EC 3.2.1.21). Catalysed by beta-glucosidase: MAB_3192c.
- D-Glucuronolactone <=> D-Glucarate. D-Glucuronolactone + NAD+ + 2 H2O <=> D-Glucarate + NADH + H+ (R02957, EC 1.2.1.3). Catalysed by aldehyde dehydrogenase (NAD+): MAB_1218, MAB_4484, MAB_4605c.
- 2,5-Dioxopentanoate <=> 2-Oxoglutarate. 2,5-Dioxopentanoate + NAD+ + H2O <=> 2-Oxoglutarate + NADH + H+ (R11768, EC 1.2.1.-). Catalysed by alpha-ketoglutaric semialdehyde dehydrogenase: MAB_0823.
- O-Succinyl-L-homoserine <=> 2-Oxobutanoate. O-Succinyl-L-homoserine + H2O <=> 2-Oxobutanoate + Succinate + Ammonia (R00999, EC 2.5.1.48). Catalysed by cystathionine gamma-synthase: MAB_1197.
- O-Succinyl-L-homoserine <=> L-Homocysteine. O-Succinyl-L-homoserine + Hydrogen sulfide <=> L-Homocysteine + Succinate (R01288, EC 2.5.1.48, 2.5.1.-). Catalysed by cystathionine gamma-synthase: MAB_1197; O-succinylhomoserine sulfhydrylase: MAB_4242c.
- Indole-3-acetaldehyde <=> Indole-3-acetate. Indole-3-acetaldehyde + NAD+ + H2O <=> Indole-3-acetate + NADH + H+ (R02678, EC 1.2.1.3). Catalysed by aldehyde dehydrogenase (NAD+): MAB_1218, MAB_4484, MAB_4605c.
- (Indol-3-yl)acetamide <=> Indole-3-acetate. (Indol-3-yl)acetamide + H2O <=> Indole-3-acetate + Ammonia (R03096, EC 3.5.1.4). Catalysed by amidase: MAB_0724c, MAB_1674c, MAB_2024, MAB_2181c.
- 3-Hydroxyanthranilate <=> Cinnavalininate. 2 3-Hydroxyanthranilate + 4 Oxygen <=> Cinnavalininate + 2 Superoxide + 2 Hydrogen peroxide + 2 H+ (R02670, EC 1.11.1.21, 1.11.1.6). Catalysed by catalase: MAB_0351, MAB_1842c, MAB_2530c; catalase-peroxidase: MAB_2470c.
- Nicotinate D-ribonucleotide <=> Nicotinate. Nicotinate D-ribonucleotide + Diphosphate + ADP + Orthophosphate <=> Nicotinate + 5-Phospho-alpha-D-ribose 1-diphosphate + ATP + H2O + H+ (R01724, EC 6.3.4.21). Catalysed by nicotinate phosphoribosyltransferase: MAB_1474c.
- Nicotinate <=> Nicotinamide. Nicotinamide + H2O <=> Nicotinate + Ammonia (R01268, EC 3.5.1.19). Catalysed by nicotinamidase/pyrazinamidase: MAB_1472c.
- Nicotinate D-ribonucleotide <=> Deamino-NAD+. Deamino-NAD+ + H2O <=> AMP + Nicotinate D-ribonucleotide (R03004, EC 3.6.1.22, 3.6.1.9). Catalysed by NAD+ diphosphatase: MAB_3513c; nucleoside triphosphate diphosphatase: MAB_1158.
- Nicotinate D-ribonucleoside <=> Nicotinate. Nicotinate D-ribonucleoside + Orthophosphate <=> Nicotinate + alpha-D-Ribose 1-phosphate + H+ (R02295, EC 2.4.2.1). Catalysed by purine-nucleoside phosphorylase: MAB_3660.
- NAD+ <=> NADP+. ATP + NAD+ <=> ADP + NADP+ (R00104, EC 2.7.1.23). Catalysed by NAD+ kinase: MAB_2360.
- NAD+ <=> NADP+. NADPH + NAD+ <=> NADP+ + NADH (R00112, EC 1.6.1.1). Catalysed by NAD(P) transhydrogenase: MAB_3032.
- NAD+ <=> Nicotinamide. NAD+ + Histone N6-acetyl-L-lysine + H2O <=> Nicotinamide + Histone-L-lysine + O-Acetyl-ADP-ribose + H+ (R10633, EC 2.3.1.286). Catalysed by NAD-dependent protein deacetylase/lipoamidase: MAB_3441c.
- NAD+ <=> Nicotinamide. NAD+ + Protein N6-acetyl-L-lysine + H2O <=> Nicotinamide + Protein lysine + O-Acetyl-ADP-ribose + H+ (R10634, EC 2.3.1.286). Catalysed by NAD-dependent protein deacetylase/lipoamidase: MAB_3441c.
- NAD+ <=> NADP+. NADPH + NAD+ + H+ <=> NADP+ + NADH + H+ (R13176, EC 7.1.1.1). Catalysed by proton-translocating NAD(P)+ transhydrogenase subunit alpha: MAB_4578c, MAB_4579c; proton-translocating NAD(P)+ transhydrogenase subunit beta: MAB_4577c.
- dGDP <=> dGTP. dGTP + Pyruvate <=> dGDP + Phosphoenolpyruvate (R01858, EC 2.7.1.40). Catalysed by pyruvate kinase: MAB_2639c.
- dGDP <=> dGMP. ATP + dGMP <=> ADP + dGDP (R02090, EC 2.7.4.8). Catalysed by guanylate kinase: MAB_2823c.
- dCDP <=> dCMP. ATP + dCMP <=> ADP + dCDP (R01665, EC 2.7.4.25). Catalysed by CMP/dCMP kinase: MAB_2371.
- Links Enzyme N6-(lipoyl)lysine + 4-Methyl-2-oxopentanoate and [Dihydrolipoyllysine-residue (2-methylpropanoyl)transferase] S-(3-methylbutanoyl)dihydrolipoyllysine. 4-Methyl-2-oxopentanoate + Enzyme N6-(lipoyl)lysine <=> [Dihydrolipoyllysine-residue (2-methylpropanoyl)transferase] S-(3-methylbutanoyl)dihydrolipoyllysine + CO2 (R01702, EC 1.2.4.4). Catalysed by 2-oxoisovalerate dehydrogenase E1 component subunit alpha: MAB_0897c, MAB_4918c; 2-oxoisovalerate dehydrogenase E1 component subunit beta: MAB_0896c, MAB_4917c.
- L-Alanine <=> Pyruvate. L-Alanine + NAD+ + H2O <=> Pyruvate + Ammonia + NADH + H+ (R00396, EC 1.4.1.1). Catalysed by alanine dehydrogenase: MAB_3100.
- L-Alanine <=> D-Alanine (R00401, EC 5.1.1.1). Catalysed by alanine racemase: MAB_3739c.
- Formate <=> CO2. Formate + NAD+ <=> H+ + CO2 + NADH (R00519, EC 1.17.1.9). Catalysed by formate dehydrogenase: MAB_0999.
- Formate <=> Oxalate. Oxalate <=> Formate + CO2 (R00522, EC 4.1.1.2). Catalysed by oxalate decarboxylase: MAB_4766.
- L-Citrulline <=> L-Arginine. L-Arginine + H2O <=> L-Citrulline + Ammonia (R00552, EC 3.5.3.6). Catalysed by arginine deiminase: MAB_1121.
- 4-Guanidinobutanamide <=> 4-Guanidinobutanoate. 4-Guanidinobutanamide + H2O <=> 4-Guanidinobutanoate + Ammonia (R03180, EC 3.5.1.4). Catalysed by amidase: MAB_0724c, MAB_1674c, MAB_2024, MAB_2181c.
- Indole <=> L-Tryptophan. L-Serine + Indole <=> L-Tryptophan + H2O (R00674, EC 4.2.1.20). Catalysed by tryptophan synthase alpha chain: MAB_2643c; tryptophan synthase beta chain: MAB_2644c.
- Pyridoxal phosphate <=> Pyridoxamine phosphate. Pyridoxamine phosphate + H2O + Oxygen <=> Pyridoxal phosphate + Ammonia + Hydrogen peroxide (R00277, EC 1.4.3.5). Catalysed by pyridoxamine 5'-phosphate oxidase: MAB_0933, MAB_3823.
- D-Gluconic acid <=> 6-Phospho-D-gluconate. ATP + D-Gluconic acid <=> ADP + 6-Phospho-D-gluconate (R01737, EC 2.7.1.12). Catalysed by gluconokinase: MAB_3635c.
- O-Phospho-L-serine <=> L-Cysteine. O-Phospho-L-serine + Hydrogen sulfide <=> L-Cysteine + Orthophosphate (R07274, EC 2.5.1.47). Catalysed by cysteine synthase: MAB_0406c.
- O-Phospho-L-serine <=> S-Sulfo-L-cysteine. O-Phospho-L-serine + Thiosulfate <=> S-Sulfo-L-cysteine + Orthophosphate (R12092, EC 2.8.5.1). Catalysed by S-sulfo-L-cysteine synthase (3-phospho-L-serine-dependent): MAB_1273.
- Tryptamine <=> Indole-3-acetaldehyde. Tryptamine + H2O + Oxygen <=> Indole-3-acetaldehyde + Ammonia + Hydrogen peroxide (R02173, EC 1.4.3.4). Catalysed by monoamine oxidase: MAB_2659.
- Androstenedione <=> Androsta-1,4-diene-3,17-dione. Androstenedione + Acceptor <=> Androsta-1,4-diene-3,17-dione + Reduced acceptor (R09884, EC 1.3.99.4). Catalysed by 3-oxosteroid 1-dehydrogenase: MAB_0081, MAB_0622c.
- Androsta-1,4-diene-3,17-dione <=> 9alpha-Hydroxyandrosta-1,4-diene-3,17-dione. Androsta-1,4-diene-3,17-dione + 2 Reduced ferredoxin + 2 H+ + Oxygen <=> 9alpha-Hydroxyandrosta-1,4-diene-3,17-dione + 2 Oxidized ferredoxin + H2O (R09860, EC 1.14.15.30). Catalysed by 3-ketosteroid 9alpha-monooxygenase subunit A: MAB_0080c, MAB_0726, MAB_4173; 3-ketosteroid 9alpha-monooxygenase subunit B: MAB_0583c.
- 3-Hydroxy-9,10-secoandrosta-1,3,5(10)-triene-9,17-dione <=> 3,4-Dihydroxy-9,10-secoandrosta-1,3,5(10)-triene-9,17-dione. 3-Hydroxy-9,10-secoandrosta-1,3,5(10)-triene-9,17-dione + Reduced FMN + Oxygen <=> 3,4-Dihydroxy-9,10-secoandrosta-1,3,5(10)-triene-9,17-dione + FMN + H2O (R09819, EC 1.14.14.12). Catalysed by 3-hydroxy-9,10-secoandrosta-1,3,5(10)-triene-9,17-dione monooxygenase: MAB_0075, MAB_0584; 3-hydroxy-9,10-secoandrosta-1,3,5(10)-triene-9,17-dione monooxygenase reductase component: MAB_0586.
- 3,4-Dihydroxy-9,10-secoandrosta-1,3,5(10)-triene-9,17-dione <=> 3-Hydroxy-5,9,17-trioxo-4,5:9,10-disecoandrosta-1(10),2-dien-4-oate. 3,4-Dihydroxy-9,10-secoandrosta-1,3,5(10)-triene-9,17-dione + Oxygen <=> 3-Hydroxy-5,9,17-trioxo-4,5:9,10-disecoandrosta-1(10),2-dien-4-oate (R04597, EC 1.13.11.25). Catalysed by 3,4-dihydroxy-9,10-secoandrosta-1,3,5(10)-triene-9,17-dione 4,5-dioxygenase: MAB_0076, MAB_0585.
- 3-[(3aS,4S,7aS)-7a-Methyl-1,5-dioxo-octahydro-1H-inden-4-yl]propanoate <=> 3-[(3aS,4S,7aS)-7a-Methyl-1,5-dioxo-octahydro-1H-inden-4-yl]propanoyl-CoA. ATP + 3-[(3aS,4S,7aS)-7a-Methyl-1,5-dioxo-octahydro-1H-inden-4-yl]propanoate + CoA <=> AMP + Diphosphate + 3-[(3aS,4S,7aS)-7a-Methyl-1,5-dioxo-octahydro-1H-inden-4-yl]propanoyl-CoA (R10769, EC 6.2.1.41). Catalysed by HIP---CoA ligase: MAB_0596c.
- Androstenedione <=> 5alpha-Androstane-3,17-dione. 5alpha-Androstane-3,17-dione + NADP+ <=> Androstenedione + NADPH + H+ (R10242, EC 1.3.1.22). Catalysed by 3-oxo-5-alpha-steroid 4-dehydrogenase 1: MAB_2819.
- Thymine <=> Thymidine. Thymidine + Orthophosphate <=> Thymine + 2-Deoxy-D-ribose 1-phosphate (R01570, EC 2.4.2.4). Catalysed by thymidine phosphorylase: MAB_3671c.
- dTTP <=> dTMP. dTTP + H2O <=> dTMP + Diphosphate (R11323, EC 3.6.1.9, 3.6.1.-). Catalysed by nucleoside triphosphate diphosphatase: MAB_1158; nucleoside triphosphate pyrophosphatase: MAB_3633.
- 7,8-Diaminononanoate <=> 8-Amino-7-(carboxyamino)nonanoate. 7,8-Diaminononanoate + CO2 <=> 8-Amino-7-(carboxyamino)nonanoate (R12933, EC 6.3.3.3). Catalysed by dethiobiotin synthetase: MAB_2686c.
- Pimeloyl-CoA <=> 6-Carboxyhex-2-enoyl-CoA. Pimeloyl-CoA + NAD+ <=> 6-Carboxyhex-2-enoyl-CoA + NADH + H+ (R05311, EC 1.3.1.62). Catalysed by pimeloyl-CoA dehydrogenase small subunit: MAB_2496.
- 3-Hydroxypimeloyl-CoA <=> 3-Oxopimeloyl-CoA. 3-Hydroxypimeloyl-CoA + NAD+ <=> 3-Oxopimeloyl-CoA + NADH + H+ (R05305, EC 1.1.1.35). Catalysed by 3-hydroxyacyl-CoA dehydrogenase / enoyl-CoA hydratase / 3-hydroxybutyryl-CoA epimerase: MAB_0851.
- 3-Oxopimeloyl-CoA <=> Glutaryl-CoA. 3-Oxopimeloyl-CoA + CoA <=> Glutaryl-CoA + Acetyl-CoA (R05586, EC 2.3.1.16). Catalysed by acetyl-CoA acyltransferase: MAB_1002, MAB_3455c.
- Biotin <=> Biotinyl-5'-AMP. ATP + Biotin <=> Diphosphate + Biotinyl-5'-AMP (R01074, EC 6.3.4.15). Catalysed by BirA family transcriptional regulator, biotin operon repressor / biotin---[acetyl-CoA-carboxylase] ligase: MAB_3626c.
- Biotinyl-5'-AMP <=> Holo-[carboxylase]. Biotinyl-5'-AMP + Apo-[carboxylase] <=> AMP + Holo-[carboxylase] (R05145, EC 6.3.4.15). Catalysed by BirA family transcriptional regulator, biotin operon repressor / biotin---[acetyl-CoA-carboxylase] ligase: MAB_3626c.
- (S)-Allantoin <=> (R)(-)-Allantoin (R03925, EC 5.1.99.3). Catalysed by allantoin racemase: MAB_2934.
- Urea <=> Urea-1-carboxylate. ATP + Urea + HCO3- <=> ADP + Orthophosphate + Urea-1-carboxylate (R00774, EC 6.3.4.6). Catalysed by urea/guanidine carboxylase: MAB_4093.
- Urea-1-carboxylate <=> CO2. Urea-1-carboxylate + H2O <=> 2 CO2 + 2 Ammonia (R00005, EC 3.5.1.54). Catalysed by allophanate hydrolase: MAB_1558c.
- Urea <=> HCO3-. Urea + 2 H2O <=> HCO3- + 2 Ammonia (R13420, EC 3.5.1.5). Catalysed by urease subunit alpha: MAB_2425; urease subunit beta: MAB_2424; urease subunit gamma: MAB_2423.
- HCO3- <=> CO2. HCO3- + H+ <=> CO2 + H2O (R10092, EC 4.2.1.1). Catalysed by carbonic anhydrase: MAB_0559, MAB_2564, MAB_2656, MAB_3098, MAB_3211c, MAB_4126c.
- ADP-glucose <=> alpha-Maltose 1-phosphate. ADP-glucose + D-Glucose 1-phosphate <=> ADP + alpha-Maltose 1-phosphate (R11530, EC 2.4.1.342). Catalysed by alpha-maltose-1-phosphate synthase: MAB_1351c.
- alpha-Maltose 1-phosphate <=> Amylose. alpha-Maltose 1-phosphate + Amylose(n) <=> Orthophosphate + Amylose(n+2) (R09994, EC 2.4.99.16). Catalysed by starch synthase (maltosyl-transferring): MAB_1468c.
- Maltose <=> D-Glucose. Maltose + H2O <=> 2 D-Glucose (R00028, EC 3.2.1.20). Catalysed by alpha-glucosidase: MAB_1565c.
- 4a-Hydroxytetrahydrobiopterin <=> Dihydrobiopterin. 4a-Hydroxytetrahydrobiopterin <=> Dihydrobiopterin + H2O (R04734, EC 4.2.1.96). Catalysed by 4a-hydroxytetrahydrobiopterin dehydratase: MAB_1307c.
- Tetrahydrobiopterin <=> 7,8-Dihydrobiopterin. Tetrahydrobiopterin + NADP+ <=> 7,8-Dihydrobiopterin + NADPH + H+ (R11765, EC 1.5.1.3). Catalysed by dihydrofolate reductase: MAB_3090c.
- Naringenin <=> Naringenin 7-O-beta-D-glucoside. Naringenin 7-O-beta-D-glucoside + H2O <=> Naringenin + beta-D-Glucose (R13081, EC 3.2.1.21). Catalysed by beta-glucosidase: MAB_3192c.
- Tyramine <=> 4-Hydroxyphenylacetaldehyde. Tyramine + H2O + Oxygen <=> 4-Hydroxyphenylacetaldehyde + Ammonia + Hydrogen peroxide (R02382, EC 1.4.3.21, 1.4.3.4). Catalysed by monoamine oxidase: MAB_2659; primary-amine oxidase: MAB_4204.
- Trehalose dimycolate <=> Mycolic acid. Trehalose dimycolate + H2O <=> Mycolic acid + Trehalose monomycolate (R13279). Catalysed by trehalose dimycolate hydrolase: MAB_3766.
- L-2,4-Diaminobutanoate <=> 1,3-Diaminopropane. L-2,4-Diaminobutanoate <=> 1,3-Diaminopropane + CO2 (R07650, EC 4.1.1.86). Catalysed by L-2,4-diaminobutyrate decarboxylase: MAB_1685.
- 1,3-Diaminopropane <=> 3-Aminopropanal. 1,3-Diaminopropane + Oxygen + H2O <=> 3-Aminopropanal + Ammonia + Hydrogen peroxide (R03139, EC 1.4.3.21). Catalysed by primary-amine oxidase: MAB_4204.
- Ectoine <=> 5-Hydroxyectoine. Ectoine + 2-Oxoglutarate + Oxygen <=> 5-Hydroxyectoine + Succinate + CO2 (R08050, EC 1.14.11.55). Catalysed by ectoine hydroxylase: MAB_2264c.
- (S)-4-Hydroxymandelonitrile <=> Dhurrin. Dhurrin + H2O <=> (S)-4-Hydroxymandelonitrile + beta-D-Glucose (R10035, EC 3.2.1.21). Catalysed by beta-glucosidase: MAB_3192c.
- 3-Dehydrosphinganine <=> Oxidized ceramide. 3-Dehydrosphinganine + Acyl-CoA <=> Oxidized ceramide + CoA (R13552, EC 2.3.1.-). Catalysed by bacterial ceramide synthase: MAB_1681.
- Reduced FMN <=> Dimethylbenzimidazole. Reduced FMN + Oxygen <=> Dimethylbenzimidazole + D-Erythrose 4-phosphate + H2O (R09083, EC 1.13.11.79). Catalysed by 5,6-dimethylbenzimidazole synthase: MAB_3351c.
- Reduced FMN <=> Prenylated FMNH2. Dimethylallyl phosphate + Reduced FMN <=> Prenylated FMNH2 + Orthophosphate (R11225, EC 2.5.1.129). Catalysed by flavin prenyltransferase: MAB_2766.
- S-(Hydroxymethyl)glutathione <=> S-Formylglutathione. S-(Hydroxymethyl)glutathione + NAD+ <=> S-Formylglutathione + NADH + H+ (R06983, EC 1.1.1.284). Catalysed by S-(hydroxymethyl)glutathione dehydrogenase / alcohol dehydrogenase: MAB_4560.
- Molybdoenzyme molybdenum cofactor <=> Guanylyl molybdenum cofactor. Molybdoenzyme molybdenum cofactor + GTP <=> Guanylyl molybdenum cofactor + Diphosphate (R11581, EC 2.7.7.77). Catalysed by molybdenum cofactor guanylyltransferase: MAB_1598.
- Dopamine <=> 3,4-Dihydroxyphenylacetaldehyde. Dopamine + H2O + Oxygen <=> 3,4-Dihydroxyphenylacetaldehyde + Ammonia + Hydrogen peroxide (R04300, EC 1.4.3.21, 1.4.3.4). Catalysed by monoamine oxidase: MAB_2659; primary-amine oxidase: MAB_4204.
- Dopamine <=> 3-Methoxytyramine. S-Adenosyl-L-methionine + Dopamine <=> S-Adenosyl-L-homocysteine + 3-Methoxytyramine (R04301, EC 2.1.1.6). Catalysed by catechol O-methyltransferase: MAB_1318c.
- 3-Methoxytyramine <=> 3-Methoxy-4-hydroxyphenylacetaldehyde. 3-Methoxytyramine + H2O + Oxygen <=> 3-Methoxy-4-hydroxyphenylacetaldehyde + Hydrogen peroxide + Ammonia (R04890, EC 1.4.3.4). Catalysed by monoamine oxidase: MAB_2659.
- Homovanillate <=> 3,4-Dihydroxyphenylacetate. S-Adenosyl-L-methionine + 3,4-Dihydroxyphenylacetate <=> S-Adenosyl-L-homocysteine + Homovanillate (R03304, EC 2.1.1.6). Catalysed by catechol O-methyltransferase: MAB_1318c.
- 5-Oxoproline <=> L-Glutamate. ATP + 5-Oxoproline + 2 H2O <=> ADP + Orthophosphate + L-Glutamate (R00251, EC 3.5.2.9). Catalysed by 5-oxoprolinase (ATP-hydrolysing) subunit A: MAB_0574c.
- Propanoate <=> Propanoyl-CoA. ATP + Propanoate + CoA <=> AMP + Diphosphate + Propanoyl-CoA (R00925, EC 6.2.1.1). Catalysed by acetyl-CoA synthetase: MAB_0425c.
- Propanoate <=> Propanoyl phosphate. ATP + Propanoate <=> ADP + Propanoyl phosphate (R01353, EC 2.7.2.1). Catalysed by acetate kinase: MAB_4225c.
- D-Tagatose 6-phosphate <=> D-Tagatose 1,6-bisphosphate. D-Tagatose 6-phosphate + ATP <=> D-Tagatose 1,6-bisphosphate + ADP (R03236, EC 2.7.1.11). Catalysed by ATP-dependent phosphofructokinase / diphosphate-dependent phosphofructokinase: MAB_3335c.
- myo-Inositol 4-phosphate <=> myo-Inositol. myo-Inositol 4-phosphate + H2O <=> myo-Inositol + Orthophosphate (R01186, EC 3.1.3.25). Catalysed by myo-inositol-1(or 4)-monophosphatase: MAB_2665c, MAB_3007c.
- Agmatine <=> N-Carbamoylputrescine. Agmatine + H2O <=> N-Carbamoylputrescine + Ammonia (R01416, EC 3.5.3.12). Catalysed by agmatine deiminase: MAB_0588c, MAB_2544c.
- N-Carbamoylputrescine <=> Putrescine. N-Carbamoylputrescine + H2O <=> Putrescine + CO2 + Ammonia (R01152, EC 3.5.1.53). Catalysed by N-carbamoylputrescine amidase: MAB_2545c.
- Putrescine <=> 4-Aminobutyraldehyde. Putrescine + Oxygen + H2O <=> 4-Aminobutyraldehyde + Ammonia + Hydrogen peroxide (R01151, EC 1.4.3.10). Catalysed by putrescine oxidase: MAB_4321.
- 4-Aminobutyraldehyde <=> 4-Aminobutanoate. 4-Aminobutyraldehyde + NADP+ + H2O <=> 4-Aminobutanoate + NADPH + H+ (R01986, EC 1.2.1.3). Catalysed by aldehyde dehydrogenase (NAD+): MAB_1218, MAB_4484, MAB_4605c.
- 4-Aminobutyraldehyde <=> 4-Aminobutanoate. 4-Aminobutyraldehyde + NAD+ + H2O <=> 4-Aminobutanoate + NADH + H+ (R02549, EC 1.2.1.3). Catalysed by aldehyde dehydrogenase (NAD+): MAB_1218, MAB_4484, MAB_4605c.
- N-Methylputrescine <=> 1-Methylpyrrolinium. N-Methylputrescine + Oxygen + H+ <=> 1-Methylpyrrolinium + Hydrogen peroxide + Ammonia (R04027, EC 1.4.3.21). Catalysed by primary-amine oxidase: MAB_4204.
- Putrescine <=> 4-Aminobutyraldehyde. Putrescine + 2-Oxoglutarate <=> 4-Aminobutyraldehyde + L-Glutamate (R01155, EC 2.6.1.82). Catalysed by putrescine aminotransferase: MAB_2279.
- L-Noradrenaline <=> 3,4-Dihydroxymandelaldehyde. L-Noradrenaline + H2O + Oxygen <=> 3,4-Dihydroxymandelaldehyde + Ammonia + Hydrogen peroxide (R02532, EC 1.4.3.4). Catalysed by monoamine oxidase: MAB_2659.
- 3,4-Dihydroxymandelaldehyde <=> L-Adrenaline. L-Adrenaline + H2O + Oxygen <=> 3,4-Dihydroxymandelaldehyde + Methylamine + Hydrogen peroxide (R02919, EC 1.4.3.4). Catalysed by monoamine oxidase: MAB_2659.
- L-Adrenaline <=> L-Metanephrine. S-Adenosyl-L-methionine + L-Adrenaline <=> S-Adenosyl-L-homocysteine + L-Metanephrine (R02920, EC 2.1.1.6). Catalysed by catechol O-methyltransferase: MAB_1318c.
- L-Metanephrine <=> 3-Methoxy-4-hydroxyphenylglycolaldehyde. L-Metanephrine + H2O + Oxygen <=> 3-Methoxy-4-hydroxyphenylglycolaldehyde + Hydrogen peroxide + Methylamine (R04894, EC 1.4.3.4). Catalysed by monoamine oxidase: MAB_2659.
- 3,4-Dihydroxymandelaldehyde <=> 3,4-Dihydroxyphenylethyleneglycol. 3,4-Dihydroxyphenylethyleneglycol + NAD+ <=> 3,4-Dihydroxymandelaldehyde + NADH + H+ (R04880, EC 1.1.1.1). Catalysed by alcohol dehydrogenase: MAB_2041c; S-(hydroxymethyl)glutathione dehydrogenase / alcohol dehydrogenase: MAB_4560.
- 3,4-Dihydroxyphenylethyleneglycol <=> 3-Methoxy-4-hydroxyphenylethyleneglycol. S-Adenosyl-L-methionine + 3,4-Dihydroxyphenylethyleneglycol <=> S-Adenosyl-L-homocysteine + 3-Methoxy-4-hydroxyphenylethyleneglycol (R04881, EC 2.1.1.6). Catalysed by catechol O-methyltransferase: MAB_1318c.
- 3,4-Dihydroxymandelate <=> 3-Methoxy-4-hydroxymandelate. S-Adenosyl-L-methionine + 3,4-Dihydroxymandelate <=> S-Adenosyl-L-homocysteine + 3-Methoxy-4-hydroxymandelate (R04887, EC 2.1.1.6). Catalysed by catechol O-methyltransferase: MAB_1318c.
- L-Noradrenaline <=> L-Normetanephrine. S-Adenosyl-L-methionine + L-Noradrenaline <=> S-Adenosyl-L-homocysteine + L-Normetanephrine (R02534, EC 2.1.1.6). Catalysed by catechol O-methyltransferase: MAB_1318c.
- L-Normetanephrine <=> 3-Methoxy-4-hydroxyphenylglycolaldehyde. L-Normetanephrine + H2O + Oxygen <=> 3-Methoxy-4-hydroxyphenylglycolaldehyde + Ammonia + Hydrogen peroxide (R04893, EC 1.4.3.4). Catalysed by monoamine oxidase: MAB_2659.
- L-Glutamate 5-semialdehyde <=> L-Glutamate. L-Glutamate 5-semialdehyde + NAD+ + H2O <=> L-Glutamate + NADH + H+ (R00245, EC 1.2.1.88). Catalysed by 1-pyrroline-5-carboxylate dehydrogenase: MAB_1330.
- 3'-Phosphoadenylyl sulfate <=> Adenylyl sulfate. 3'-Phosphoadenylyl sulfate + H2O <=> Adenylyl sulfate + Orthophosphate (R00508, EC 3.1.3.7). Catalysed by 3'(2'), 5'-bisphosphate nucleotidase: MAB_2115; bifunctional oligoribonuclease and PAP phosphatase NrnA: MAB_3129c.
- UDP-L-arabinose <=> UDP-L-arabinofuranose (R09009, EC 5.4.99.9). Catalysed by UDP-galactopyranose mutase: MAB_0170.
- Raffinose <=> Sucrose. Raffinose + H2O <=> D-Galactose + Sucrose (R01103, EC 3.2.1.22). Catalysed by alpha-galactosidase: MAB_4303.
- Melibiose <=> D-Glucose. Melibiose + H2O <=> D-Galactose + D-Glucose (R01101, EC 3.2.1.22). Catalysed by alpha-galactosidase: MAB_4303.
- D-Gal alpha 1->6D-Gal alpha 1->6D-Glucose <=> D-Galactose. D-Gal alpha 1->6D-Gal alpha 1->6D-Glucose + H2O <=> D-Galactose + Melibiose (R05549, EC 3.2.1.22). Catalysed by alpha-galactosidase: MAB_4303.
- Raffinose <=> Stachyose. Stachyose + H2O <=> Raffinose + D-Galactose (R03634, EC 3.2.1.22). Catalysed by alpha-galactosidase: MAB_4303.
- sn-Glycerol 3-phosphate <=> Glycerol. sn-Glycerol 3-phosphate + H2O <=> Glycerol + Orthophosphate (R00841, EC 3.1.3.21). Catalysed by glycerol-1-phosphatase: MAB_2357.
- sn-Glycerol 3-phosphate <=> Glycerone phosphate. sn-Glycerol 3-phosphate + NAD+ <=> Glycerone phosphate + NADH + H+ (R00842, EC 1.1.1.94). Catalysed by glycerol-3-phosphate dehydrogenase (NAD(P)+): MAB_3288c, MAB_3915.
- sn-Glycerol 3-phosphate <=> Glycerone phosphate. sn-Glycerol 3-phosphate + NADP+ <=> Glycerone phosphate + NADPH + H+ (R00844, EC 1.1.1.94). Catalysed by glycerol-3-phosphate dehydrogenase (NAD(P)+): MAB_3288c, MAB_3915.
- sn-Glycerol 3-phosphate <=> Glycerol. ATP + Glycerol <=> ADP + sn-Glycerol 3-phosphate (R00847, EC 2.7.1.30). Catalysed by glycerol kinase: MAB_0382.
- sn-Glycerol 3-phosphate <=> Glycerone phosphate. sn-Glycerol 3-phosphate + FAD <=> Glycerone phosphate + FADH2 (R00848, EC 1.1.5.3). Catalysed by glycerol-3-phosphate dehydrogenase: MAB_3655c, MAB_3882c.
- Acylglycerone phosphate <=> O-Alkylglycerone phosphate. Acylglycerone phosphate + Long-chain alcohol <=> O-Alkylglycerone phosphate + Long-chain acid anion (R04311, EC 2.5.1.26). Catalysed by alkyldihydroxyacetonephosphate synthase: MAB_3884.
- 1,2-Diacyl-sn-glycerol <=> Phosphatidate. ATP + 1,2-Diacyl-sn-glycerol <=> ADP + Phosphatidate (R02240, EC 2.7.1.107). Catalysed by diacylglycerol kinase (ATP): MAB_3885.
- N-Acetyl-D-glucosamine 6-phosphate <=> D-Glucosamine 6-phosphate. N-Acetyl-D-glucosamine 6-phosphate + H2O <=> D-Glucosamine 6-phosphate + Acetate (R02059, EC 3.5.1.25). Catalysed by N-acetylglucosamine-6-phosphate deacetylase: MAB_0362c.
- 1-Aminocyclopropane-1-carboxylate <=> 2-Oxobutanoate. 1-Aminocyclopropane-1-carboxylate + H2O <=> 2-Oxobutanoate + Ammonia (R00997, EC 3.5.99.7). Catalysed by 1-aminocyclopropane-1-carboxylate deaminase: MAB_1704c.
- Lactosylceramide <=> Globotriaosylceramide. H2O + Globotriaosylceramide <=> D-Galactose + Lactosylceramide (R05961, EC 3.2.1.22). Catalysed by alpha-galactosidase: MAB_4303.
- Ethanolamine <=> Acetaldehyde. Ethanolamine <=> Acetaldehyde + Ammonia (R00749, EC 4.3.1.7). Catalysed by ethanolamine ammonia-lyase large subunit: MAB_2790c, MAB_3828c; ethanolamine ammonia-lyase small subunit: MAB_2789c, MAB_3827c.
- CDP-diacylglycerol <=> Phosphatidylglycerophosphate. CDP-diacylglycerol + sn-Glycerol 3-phosphate <=> CMP + Phosphatidylglycerophosphate (R01801, EC 2.7.8.5). Catalysed by CDP-diacylglycerol---glycerol-3-phosphate 3-phosphatidyltransferase: MAB_2896c, MAB_3071c.
- CDP-diacylglycerol + Phosphatidylglycerol <=> Cardiolipin. Phosphatidylglycerol + CDP-diacylglycerol <=> Cardiolipin + CMP (R02030, EC 2.7.8.41). Catalysed by cardiolipin synthase (CMP-forming): MAB_2398.
- D-Glucose 6-phosphate <=> D-Fructose 6-phosphate (R00771, EC 5.3.1.9). Catalysed by glucose-6-phosphate isomerase: MAB_1051c.
- D-Glucose 6-phosphate <=> 1D-myo-Inositol 3-phosphate (R07324, EC 5.5.1.4). Catalysed by myo-inositol-1-phosphate synthase: MAB_4907.
- Glutathione <=> Cys-Gly. Glutathione + H2O <=> Cys-Gly + L-Glutamate (R00494, EC 3.4.19.13). Catalysed by gamma-glutamyltranspeptidase / glutathione hydrolase: MAB_2788.
- Cys-Gly <=> Glycine + L-Cysteine. Cys-Gly + H2O <=> L-Cysteine + Glycine (R00899, EC 3.4.11.1, 3.4.11.2). Catalysed by leucyl aminopeptidase: MAB_1948c; aminopeptidase N: MAB_1571c.
- Glutathione <=> (5-L-Glutamyl)-L-amino acid. Glutathione + L-Amino acid <=> Cys-Gly + (5-L-Glutamyl)-L-amino acid (R01262, EC 2.3.2.2). Catalysed by gamma-glutamyltranspeptidase / glutathione hydrolase: MAB_2788.
- R-S-Glutathione <=> R-S-Cysteinylglycine. R-S-Glutathione + H2O <=> R-S-Cysteinylglycine + L-Glutamate (R03916, EC 2.3.2.2). Catalysed by gamma-glutamyltranspeptidase / glutathione hydrolase: MAB_2788.
- R-S-Cysteinylglycine <=> S-Substituted L-cysteine. R-S-Cysteinylglycine + H2O <=> S-Substituted L-cysteine + Glycine (R04951, EC 3.4.11.1, 3.4.11.2). Catalysed by leucyl aminopeptidase: MAB_1948c; aminopeptidase N: MAB_1571c.
- Glutathione disulfide <=> Glutathione. 2 Glutathione + NADP+ <=> Glutathione disulfide + NADPH + H+ (R00115, EC 1.8.1.7). Catalysed by glutathione reductase (NADPH): MAB_p09.
- Glutathione disulfide <=> Glutathione. Hydrogen peroxide + 2 Glutathione <=> Glutathione disulfide + 2 H2O (R00274, EC 1.11.1.9). Catalysed by glutathione peroxidase: MAB_0693.
- L-Fuculose 1-phosphate <=> Glycerone phosphate. L-Fuculose 1-phosphate <=> Glycerone phosphate + (S)-Lactaldehyde (R02262, EC 4.1.2.17). Catalysed by L-fuculose-phosphate aldolase: MAB_1048c.
- Nitroalkane <=> Nitrite. Ethylnitronate + Oxygen + Reduced FMN <=> Acetaldehyde + Nitrite + FMN + H2O (R00025, EC 1.13.12.16). Catalysed by nitronate monooxygenase: MAB_0159, MAB_1641.
- (R)-Malate <=> Pyruvate. (R)-Malate + NAD+ <=> Pyruvate + CO2 + NADH + H+ (R00215, EC 1.1.1.83). Catalysed by tartrate dehydrogenase/decarboxylase / D-malate dehydrogenase: MAB_4419.

This pathway is Metabolic pathways - Mycobacteroides abscessus ATCC 19977.
KEGG pathway mab01100
